# Fructose and mannose metabolism - Granulicella sp. 5B5
KEGG pathway grb00051
Organism: Granulicella sp. 5B5 (Prokaryotes > Bacteria > Acidobacteriota > Granulicella)
Projected from a reference pathway through KEGG orthologs, so not all of it need apply to this organism.
Only part of this genome's gene assignments is listed here.
Class: Metabolism > Carbohydrate metabolism

Reactions
- D-Mannose 1-phosphate => GDP-mannose. GTP + D-Mannose 1-phosphate <=> Diphosphate + GDP-mannose (R00885, EC 2.7.7.13). Catalysed by mannose-1-phosphate guanylyltransferase: GOB94_10860.
- D-Fructose => D-Fructose 6-phosphate. ATP + D-Fructose <=> ADP + D-Fructose 6-phosphate (R00760, EC 2.7.1.4). Catalysed by fructokinase: GOB94_00385.
- D-Fructose 1,6-bisphosphate => D-Fructose 6-phosphate. D-Fructose 1,6-bisphosphate + H2O <=> D-Fructose 6-phosphate + Orthophosphate (R00762, EC 3.1.3.11). Catalysed by fructose-1,6-bisphosphatase I: GOB94_03185.
- D-Fructose 1,6-bisphosphate <=> D-Glyceraldehyde 3-phosphate. D-Fructose 1,6-bisphosphate <=> Glycerone phosphate + D-Glyceraldehyde 3-phosphate (R01068, EC 4.1.2.13). Catalysed by fructose-bisphosphate aldolase, class I: GOB94_15410.
- D-Glyceraldehyde 3-phosphate <=> Glycerone phosphate (R01015, EC 5.3.1.1). Catalysed by triosephosphate isomerase (TIM): GOB94_02225.
- D-Fructose 1-phosphate <=> Glycerone phosphate + D-Glyceraldehyde (R02568, EC 4.1.2.13). Catalysed by fructose-bisphosphate aldolase, class I: GOB94_15410.
- L-Rhamnose <=> L-Rhamnulose (R02437, EC 5.3.1.14). Catalysed by L-rhamnose isomerase / sugar isomerase: GOB94_13635.
- D-Sorbitol <=> D-Fructose. D-Sorbitol + NAD+ <=> D-Fructose + NADH + H+ (R00875, EC 1.1.1.14). Catalysed by L-iditol 2-dehydrogenase: GOB94_00760, GOB94_16485.
- alpha-D-Glucose <=> D-Fructose (R00878, EC 5.3.1.5). Catalysed by xylose isomerase: xylA (GOB94_01560).
- D-Sorbitol => alpha-D-Glucose. D-Sorbitol + Oxygen <=> alpha-D-Glucose + Hydrogen peroxide (R11620, EC 1.1.3.41). Catalysed by alditol oxidase: GOB94_08210.
- L-Fucono-1,5-lactone => L-Fuconate. L-Fucono-1,5-lactone + H2O <=> L-Fuconate (R10689, EC 3.1.1.120). Catalysed by L-fucono-1,5-lactonase: GOB94_13595.
- L-Fuconate => 2-Dehydro-3-deoxy-L-fuconate. L-Fuconate <=> 2-Dehydro-3-deoxy-L-fuconate + H2O (R03688, EC 4.2.1.68). Catalysed by L-fuconate dehydratase: GOB94_12410.
- D-Mannitol 1-phosphate <=> Mannitol. D-Mannitol 1-phosphate + H2O <=> Mannitol + Orthophosphate (R02167, EC 3.1.3.22). Catalysed by mannitol-1-/sugar-/sorbitol-6-phosphatase: GOB94_02500.
